A KEGG organism pathway
Organism: Pseudomonas putida NBRC 14164 (Prokaryotes > Bacteria > other Gammaproteobacteria > Pseudomonas)
Projected from a reference pathway through KEGG orthologs, so not all of it need apply to this organism.

Reactions:
* 5-Hydroxy-L-tryptophan => Serotonin. 5-Hydroxy-L-tryptophan <=> Serotonin + CO2 (R02701, EC 4.1.1.28). Catalysed by aromatic-L-amino-acid/L-tryptophan decarboxylase: PP4_33460.
* L-Tryptophan => Tryptamine. L-Tryptophan <=> Tryptamine + CO2 (R00685, EC 4.1.1.105, 4.1.1.28). Catalysed by aromatic-L-amino-acid/L-tryptophan decarboxylase: PP4_33460.
* 3-Hydroxyanthranilate => Cinnavalininate. 2 3-Hydroxyanthranilate + 4 Oxygen <=> Cinnavalininate + 2 Superoxide + 2 Hydrogen peroxide + 2 H+ (R02670, EC 1.11.1.21, 1.11.1.6). Catalysed by catalase: katE (PP4_01070), katA (PP4_05140), PP4_29310; catalase-peroxidase: katG (PP4_21250).
* Indole-3-acetaldehyde => Indole-3-acetate. Indole-3-acetaldehyde + NAD+ + H2O <=> Indole-3-acetate + NADH + H+ (R02678, EC 1.2.1.3). Catalysed by aldehyde dehydrogenase (NAD+): yfmT (PP4_20800), PP4_21020, PP4_48050.
* (Indol-3-yl)acetamide => Indole-3-acetate. (Indol-3-yl)acetamide + H2O <=> Indole-3-acetate + Ammonia (R03096, EC 3.5.1.4, 3.5.1.-). Catalysed by amidase: PP4_24780, PP4_27220, PP4_28770; indoleacetamide hydrolase: gatA (PP4_48230).
* 3-Indoleacetonitrile => Indole-3-acetate. 3-Indoleacetonitrile + 2 H2O <=> Indole-3-acetate + Ammonia (R03093, EC 3.5.5.1). Catalysed by nitrilase: PP4_48150.
* 3-Hydroxykynurenamine => 4,8-Dihydroxyquinoline. 3-Hydroxykynurenamine + Oxygen <=> 4,8-Dihydroxyquinoline + Ammonia + Hydrogen peroxide (R04907, EC 1.4.3.4). Catalysed by monoamine oxidase: lao (PP4_19560), PP4_50490.
* 2-Oxoadipate => Glutaryl-CoA. 2-Oxoadipate + CoA + NAD+ <=> Glutaryl-CoA + CO2 + NADH + H+ (R01933, EC 1.2.1.-). Catalysed by dihydrolipoyl dehydrogenase: bkdC (PP4_13570), lpd (PP4_15710), lpd (PP4_54290); 2-oxoglutarate dehydrogenase E2 component (dihydrolipoamide succinyltransferase): sucB (PP4_15700).
* Glutaryl-CoA => Crotonoyl-CoA. Glutaryl-CoA + Electron-transferring flavoprotein <=> Crotonoyl-CoA + Reduced electron-transferring flavoprotein + CO2 (R02488, EC 1.3.8.6). Catalysed by glutaryl-CoA dehydrogenase: gcdH (PP4_01520).
* Crotonoyl-CoA => (S)-3-Hydroxybutanoyl-CoA. (S)-3-Hydroxybutanoyl-CoA <=> Crotonoyl-CoA + H2O (R03026, EC 4.2.1.17). Catalysed by enoyl-CoA hydratase: paaF (PP4_26090), dcaE (PP4_27160), PP4_35980; 3-hydroxyacyl-CoA dehydrogenase / enoyl-CoA hydratase / 3-hydroxybutyryl-CoA epimerase / enoyl-CoA isomerase: fadB (PP4_37140).
* (S)-3-Hydroxybutanoyl-CoA => Acetoacetyl-CoA. (S)-3-Hydroxybutanoyl-CoA + NAD+ <=> Acetoacetyl-CoA + NADH + H+ (R01975, EC 1.1.1.35). Catalysed by 3-hydroxyacyl-CoA dehydrogenase / enoyl-CoA hydratase / 3-hydroxybutyryl-CoA epimerase / enoyl-CoA isomerase: fadB.
* Acetoacetyl-CoA => Acetyl-CoA. 2 Acetyl-CoA <=> CoA + Acetoacetyl-CoA (R00238, EC 2.3.1.9). Catalysed by acetyl-CoA C-acetyltransferase: PP4_06550, PP4_07210, PP4_20340, PP4_36000.
* 5-Hydroxykynurenine => 5-Hydroxykynurenamine. 5-Hydroxykynurenamine + CO2 <=> 5-Hydroxykynurenine (R04909, EC 4.1.1.28). Catalysed by aromatic-L-amino-acid/L-tryptophan decarboxylase: PP4_33460.
* 5-Hydroxykynurenamine => 4,6-Dihydroxyquinoline. 5-Hydroxykynurenamine + H2O + Oxygen <=> 4,6-Dihydroxyquinoline + Ammonia + Hydrogen peroxide + H2O (R04908, EC 1.4.3.4). Catalysed by monoamine oxidase: lao, PP4_50490.
* Serotonin => 5-Hydroxyindoleacetaldehyde. Serotonin + H2O + Oxygen <=> 5-Hydroxyindoleacetaldehyde + Ammonia + Hydrogen peroxide (R02908, EC 1.4.3.4). Catalysed by monoamine oxidase: lao, PP4_50490.
* 5-Hydroxyindoleacetaldehyde => 5-Hydroxyindoleacetate. 5-Hydroxyindoleacetaldehyde + NAD+ + H2O <=> 5-Hydroxyindoleacetate + H+ + NADH (R04903, EC 1.2.1.3). Catalysed by aldehyde dehydrogenase (NAD+): yfmT, PP4_21020, PP4_48050.
* Tryptamine => Indole-3-acetaldehyde. Tryptamine + H2O + Oxygen <=> Indole-3-acetaldehyde + Ammonia + Hydrogen peroxide (R02173, EC 1.4.3.4). Catalysed by monoamine oxidase: lao, PP4_50490.

Name of this pathway: Tryptophan metabolism - Pseudomonas putida NBRC 14164
KEGG pathway ppun00380
Class: Metabolism > Amino acid metabolism
